One subsystem of Path2Models BMID000000141912, a genome-scale metabolic model of Chlorobaculum parvum (strain NCIB 8327): 1 reaction and 3 genes.
The model assigns no subsystems; reactions are grouped by the KEGG pathway of their KEGG reaction, so a group may be only a fragment of its pathway. Arrows are two-way because the pipeline did not curate directions.

1. dTDPglucose 4,6-hydro-lyase, EC 4.2.1.46
   H2O + dTDP-4-dehydro-6-deoxy-alpha-D-glucose ⇌ dTDP-alpha-D-glucose  (intracellular)
   Genes: Cpar_1457 or Cpar_1729 or MetaCyc_GH95_1772_MONOMER

Subsystem: Biosynthesis of vancomycin group antibiotics